Arginine and proline metabolism in an organism or community that the file does not name
Subsystem of AAA028G02 (celawson87/reverseEcology), a genome-scale metabolic model of an organism or community that the file does not name. It holds 12 reactions and 12 genes.
The model file names no subsystems; reactions are grouped by the subsystem or pathway that their identifiers have in BiGG, VMH, KEGG or MetaCyc, so a group may be only a fragment of its pathway.

1. L-Arginine carboxy-lyase (rxn00405_c), EC 4.1.1.19
   L-Arginine + H+ -> CO2 + Agmatine  (cytosol)
   Genes: AAA028G02_CDS_1600

2. L-Ornithine ammonia-lyase(cyclizing) (rxn00471_c), EC 4.3.1.12
   Ornithine -> NH3 + H+ + L-Proline  (cytosol)
   Genes: AAA028G02_CDS_2395

3. L-Proline:NAD+ 5-oxidoreductase (rxn00929_c), EC 1.5.1.2
   NAD + L-Proline <-> NADH + H+ + 1-Pyrroline-5-carboxylate  (cytosol)
   Genes: AAA028G02_CDS_1615

4. L-Proline:NADP+ 5-oxidoreductase (rxn00931_c), EC 1.5.1.2
   NADP + L-Proline <-> NADPH + H+ + 1-Pyrroline-5-carboxylate  (cytosol)
   Genes: AAA028G02_CDS_1615

5. ATP:L-glutamate 5-phosphotransferase (rxn00179_c), EC 2.7.2.11
   ATP + L-Glutamate + H+ <-> ADP + L-Glutamyl 5-phosphate  (cytosol)
   Genes: AAA028G02_CDS_2054

6. L-Glutamate-5-semialdehyde:NADP+ 5-oxidoreductase (phosphorylationg) (rxn02373_c), EC 1.2.1.41
   NADPH + L-Glutamyl 5-phosphate -> NADP + Phosphate + L-Glutamate5-semialdehyde  (cytosol)
   Genes: AAA028G02_CDS_2055

7. 4-Aminobutyraldehyde:NAD+ oxidoreductase (rxn01459_c), EC 1.2.1.3
   H2O + NADP + 4-Aminobutanal -> NADPH + 2 H+ + GABA  (cytosol)
   Genes: AAA028G02_CDS_2496 or AAA028G02_CDS_2497

8. Acetyl-CoA:L-glutamate N-acetyltransferase (rxn00192_c), EC 2.3.1.1
   Acetyl-CoA + L-Glutamate -> CoA + H+ + N-Acetyl-L-glutamate  (cytosol)
   Genes: AAA028G02_CDS_1622

9. ATP:N-acetyl-L-glutamate 5-phosphotransferase (rxn01917_c), EC 2.7.2.8
   ATP + H+ + N-Acetyl-L-glutamate <-> ADP + n-acetylglutamyl-phosphate  (cytosol)
   Genes: AAA028G02_CDS_2345

10. N-Acetyl-L-glutamate-5-semialdehyde:NADP+ 5-oxidoreductase (rxn02465_c), EC 1.2.1.38
   NADPH + n-acetylglutamyl-phosphate -> NADP + Phosphate + 2-Acetamido-5-oxopentanoate  (cytosol)
   Genes: AAA028G02_CDS_2346

11. 4-aminobutanal:NAD+ 1-oxidoreductase (rxn01851_c), EC 1.2.1.-, 1.2.1.19, 1.2.1.3
   H2O + NAD + 4-Aminobutanal -> NADH + 2 H+ + GABA  (cytosol)
   Genes: AAA028G02_CDS_2075 or (AAA028G02_CDS_2496 or AAA028G02_CDS_2497)

12. Carbamoyl-phosphate:L-ornithine carbamoyltransferase (rxn01019_c), EC 2.1.3.3
   Ornithine + Carbamoylphosphate -> Phosphate + 2 H+ + Citrulline  (cytosol)
   Genes: AAA028G02_CDS_2572

Genes: AAA028G02_CDS_1600, AAA028G02_CDS_1615, AAA028G02_CDS_2055, AAA028G02_CDS_2395, AAA028G02_CDS_2054, AAA028G02_CDS_2496, AAA028G02_CDS_2497, AAA028G02_CDS_1622, AAA028G02_CDS_2346, AAA028G02_CDS_2075, AAA028G02_CDS_2572, AAA028G02_CDS_2345